# De Novo Triacylglycerol Biosynthesis TG(14:0/22:2(13Z,16Z)/24:1(15Z)) (SMP0064315, PW065325)

Organism: Mus musculus
Category: Metabolic
Propagated by homology from PW017569

## Summary
A triglyceride (TG, triacylglycerol, TAG, or triacylglyceride) is an ester derived from glycerol and three fatty acids. Triglycerides are the main constituents of body fat in humans and other animals, as well as vegetable fat. They are also present in the blood to enable the bidirectional transference of adipose fat and blood glucose from the liver, and are a major component of human skin oils (Wikipedia). De novo biosynthesis of triglycerides is also known as the phosphatidic acid pathway, and it is mainly associated with the liver and adipose tissue. All membrane-localized enzymes are coloured dark green in the image. First, dihydroxyacetone phosphate (or glycerone phosphate) from glycolysis is used by the cytosolic enzyme glycerol-3-phosphate dehydrogenase [NAD(+)] to synthesize sn-glycerol 3-phosphate. Second, the mitochondrial outer membrane enzyme glycerol-3-phosphate acyltransferase esterifies an acyl-group to the sn-1 position of sn-glycerol 3-phosphate to form 1-acyl-sn-glycerol 3-phosphate (lysophosphatidic acid or LPA). The next three steps are localized to the endoplasmic reticulum membrane. The enzyme 1-acyl-sn-glycerol-3-phosphate acyltransferase converts LPA into phosphatidic acid (1,2-diacyl-sn-glycerol 3-phosphate) by esterifying an acyl-group to the sn-2 position of the glycerol backbone. Next, magnesium-dependent phosphatidate phosphatase catalyzes the conversion of phosphatidic acid into diacylglycerol. Last, the enzyme diacylglycerol O-acyltransferase synthesizes triacylglycerol from diacylglycerol and a fatty acyl-CoA.

## Proteins
Diacylglycerol O-acyltransferase 1 (Dgat1, Q9Z2A7); Glycerol-3-phosphate acyltransferase 1, mitochondrial (Gpam, Q61586); Phosphatidate phosphatase LPIN1 (Lpin1, Q91ZP3); 1-acyl-sn-glycerol-3-phosphate acyltransferase beta (Agpat2, Q8K3K7); Glycerol-3-phosphate dehydrogenase [NAD(+)], cytoplasmic (Gpd1, P13707)

## Metabolites
Coenzyme A; DG(14:0/22:2(13Z,16Z)/0:0); Dihydroxyacetone phosphate; Docosadienoyl-CoA; Glycerol 3-phosphate; Hydrogen Ion; LPA(14:0/0:0); NAD; NADH; Nervonoyl-CoA; PA(14:0/22:2(13Z,16Z)); Phosphate; TG(14:0/22:2(13Z,16Z)/24:1(15Z)); Tetradecanoyl-CoA; Water

## Reactions
1. NADH + Dihydroxyacetone phosphate + Hydrogen Ion => NAD + Glycerol 3-phosphate; catalysed by Glycerol-3-phosphate dehydrogenase [NAD(+)], cytoplasmic (Gpd1)
2. Tetradecanoyl-CoA + Glycerol 3-phosphate => Coenzyme A + LPA(14:0/0:0); catalysed by Glycerol-3-phosphate acyltransferase 1, mitochondrial (Gpam)
3. Transport: LPA(14:0/0:0) [Mitochondrial Outer Membrane] => LPA(14:0/0:0) [Endoplasmic Reticulum Membrane]
4. LPA(14:0/0:0) + Docosadienoyl-CoA => Coenzyme A + PA(14:0/22:2(13Z,16Z)); catalysed by 1-acyl-sn-glycerol-3-phosphate acyltransferase beta (Agpat2)
5. Water + PA(14:0/22:2(13Z,16Z)) => Phosphate + DG(14:0/22:2(13Z,16Z)/0:0); catalysed by Phosphatidate phosphatase LPIN1 (Lpin1)
6. Nervonoyl-CoA + DG(14:0/22:2(13Z,16Z)/0:0) => Coenzyme A + TG(14:0/22:2(13Z,16Z)/24:1(15Z)); catalysed by Diacylglycerol O-acyltransferase 1 (Dgat1)

## Linked pathways
Glycolysis via Dihydroxyacetone phosphate

## References
PMID 8944226